Pentose phosphate pathway in Lactobacillus helveticus DSM 20075
Subsystem of AGORA2 Lactobacillus helveticus DSM 20075, a genome-scale metabolic model of Lactobacillus helveticus DSM 20075, version 2.01. It holds 14 reactions and 13 genes.
Reactions are grouped by the subsystem they have in other AGORA2 strains.

1. Deoxyribokinase, EC 2.7.1.15
   ATP + 2-deoxy-D-ribose -> 2-deoxy-D-ribose 5-phosphate(2-) + ADP + H+  (cytoplasm)
   Genes: 585520.4.peg.1209
   Rhea 30874; KEGG R02750; MetaNetX MNXR97781

2. 2-Deoxy-D-ribose-5-phosphate acetaldehyde-lyase, EC 4.1.2.4
   2-deoxy-D-ribose 5-phosphate(2-) <-> Acetaldehyde + Glyceraldehyde 3-phosphate  (cytoplasm)
   Genes: 585520.4.peg.623
   MetaNetX MNXR50871

3. beta-D-Glucose-6-phosphateNADP+ 1-oxoreductase, EC 1.1.1.49
   beta-D-glucose 6-phosphate + NADP+ <-> 6-phospho-D-glucono-1,5-lactone + H+ + NADPH  (cytoplasm)
   Genes: 585520.4.1765_46.peg
   MetaNetX MNXR2456

4. 6-Phosphogluconolactonase, EC 3.1.1.31
   6-phospho-D-glucono-1,5-lactone + H2O -> 6-Phospho-D-gluconate + H+  (cytoplasm)
   Genes: 585520.4.639_32.peg
   Rhea 12559; KEGG R02035; MetaNetX MNXR102539

5. Phosphogluconate Dehydrogenase, EC 1.1.1.351, 1.1.1.44
   6-Phospho-D-gluconate + NADP+ -> CO2 + NADPH + D-ribulose 5-phosphate(2-)  (cytoplasm)
   Genes: 585520.4.39_18.peg
   Rhea 10119; KEGG R01528; MetaNetX MNXR100389

6. Ribulose 5-Phosphate 3-Epimerase, EC 5.1.3.1
   D-ribulose 5-phosphate(2-) <-> D-xylulose 5-phosphate(2-)  (cytoplasm)
   Genes: 585520.4.peg.1629
   KEGG R01529; MetaNetX MNXR104083

7. D-Xylulose 5-phosphate D-glyceraldehyde-3-phosphate-lyase, EC 4.1.2.22
   phosphate + D-xylulose 5-phosphate(2-) -> Acetyl phosphate + Glyceraldehyde 3-phosphate + H2O  (cytoplasm)
   Genes: 585520.4.peg.1193
   MetaNetX MNXR79509

8. Ribose-5-Phosphate Isomerase, EC 5.3.1.6
   alpha-D-Ribose 5-phosphate <-> D-ribulose 5-phosphate(2-)  (cytoplasm)
   Genes: 585520.4.1208_39.peg
   MetaNetX MNXR104084

9. glucose 6-phosphate dehydrogenase
   D-Glucose 6-phosphate + NADP+ -> 6-phospho-D-glucono-1,5-lactone + H+ + NADPH  (cytoplasm)
   Genes: 585520.4.1765_46.peg

10. gluconokinase, EC 2.7.1.12
   ATP + D-gluconate -> 6-Phospho-D-gluconate + ADP + H+  (cytoplasm)
   Genes: 585520.4.peg.574
   Rhea 19436; KEGG R01737; MetaNetX MNXR100390

11. ATPSedoheptulose 7-phosphate 1-phosphotransferase, EC 2.7.1.11
   ATP + Sedoheptulose 7-phosphate -> ADP + H+ + Sedoheptulose 1,7-bisphosphate  (cytoplasm)
   Genes: 585520.4.peg.856
   MetaNetX MNXR4174

12. Sedoheptulose 1,7-bisphosphate D-glyceraldehyde-3-phosphate-lyase, EC 4.1.2.13
   Sedoheptulose 1,7-bisphosphate <-> Dihydroxyacetone phosphate + D-Erythrose 4-phosphate  (cytoplasm)
   Genes: 585520.4.peg.1260
   MetaNetX MNXR2186

13. Ribokinase, EC 2.7.1.15
   ATP + D-ribose -> ADP + H+ + alpha-D-Ribose 5-phosphate  (cytoplasm)
   Genes: 585520.4.peg.1209
   MetaNetX MNXR103431

14. Phosphoribosylpyrophosphate Synthetase, EC 2.7.6.1
   ATP + alpha-D-Ribose 5-phosphate <-> AMP + H+ + 5-Phospho-alpha-D-ribose 1-diphosphate  (cytoplasm)
   Genes: 585520.4.peg.315 or 585520.4.peg.408
   MetaNetX MNXR103215

Genes: 585520.4.peg.1209, 585520.4.peg.623, 585520.4.peg.1260, 585520.4.1765_46.peg, 585520.4.39_18.peg, 585520.4.peg.574, 585520.4.peg.856, 585520.4.639_32.peg, 585520.4.peg.315, 585520.4.peg.408, 585520.4.peg.1629, 585520.4.1208_39.peg, 585520.4.peg.1193